Phenylalanine, tyrosine and tryptophan biosynthesis in Capnocytophaga canimorsus
Subsystem of 28188.26 (emmamglass/PATHGENN), a genome-scale metabolic model of Capnocytophaga canimorsus. It holds 17 reactions and 19 genes.
The model file names no subsystems; reactions are grouped by the subsystem or pathway that their identifiers have in BiGG, VMH, KEGG or MetaCyc, so a group may be only a fragment of its pathway.
Identifiers like ccm:Ccan_08620 are KEGG genes, often of other species, which seem to stand in for this genome's matching genes.

1. 1-(2-Carboxyphenylamino)-1-deoxy-D-ribulose-5-phosphate (rxn33706_c), EC 4.1.1.48
   1-(2-carboxyphenylamino)-1-deoxyribulose 5-phosphate + H+ → CO2 + Indoleglycerol phosphate + H2O  (cytosol)
   Genes: ccm:Ccan_08620 or dey:HYN24_12705

2. (1S,2R)-1-C-(Indol-3-Yl)Glycerol 3-Phosphate D-Glyceraldehyde-3-Phosphate-Lyase (rxn33281_c), EC 4.1.2.8, 4.2.1.20
   Indoleglycerol phosphate ⇌ indol + Glyceraldehyde3-phosphate  (cytosol)
   Genes: ccm:Ccan_13530

3. L-Serine hydro-lyase (adding indoleglycerol-phosphate) (rxn30979_c), EC 4.2.1.122, 4.2.1.20
   L-Serine + indol → L-Tryptophan + H2O  (cytosol)
   Genes: ccm:Ccan_13530

4. L-arogenate:2-oxoglutarate aminotransferase (rxn37694_c), EC 2.6.1.57, 2.6.1.78
   Pretyrosine + Oxaloacetate ⇌ L-Aspartate + Prephenate  (cytosol)
   Genes: mdv:C5Q96_00430

5. Prephenate Dehydrogenase (rxn33078_c), EC 1.3.1.12
   NAD + Prephenate → NADH + p-hydroxyphenylpyruvate + CO2  (cytosol)
   Genes: acl:ACL_0216 or ccyn:CGC48_08635

6. Prephenate Dehydratase (rxn33346_c), EC 4.2.1.51, 4.2.1.91
   H+ + Prephenate → H2O + CO2 + Phenylpyruvate  (cytosol)
   Genes: ccm:Ccan_05350

7. 3-Dehydroquinate-Synthase-Rxn.D (rxn32559_c), EC 4.2.3.4
   DAHP → 5-Dehydroquinate + Phosphate  (cytosol)
   Genes: ccm:Ccan_08690

8. 3-DEHYDROQUINATE-DEHYDRATASE-RXN (rxn30580_c), EC 4.2.1.10
   5-Dehydroquinate ⇌ 3-Dehydroshikimate + H2O  (cytosol)
   Genes: ccm:Ccan_13590

9. Shikimate 5-Dehydrogenase (rxn27110_c), EC 1.1.1.25, 1.1.1.282
   Shikimate + NADP ⇌ NADPH + H+ + 3-Dehydroshikimate  (cytosol)
   Genes: msu:MS0133 or ccm:Ccan_08650

10. L-Arogenate hydro-lyase (decarboxylating) (rxn19253_c), EC 4.2.1.51, 4.2.1.91
   H+ + Pretyrosine → H2O + CO2 + L-Phenylalanine  (cytosol)
   Genes: ccm:Ccan_05350

11. ATP:shikimate 3-phosphotransferase (rxn38710_c), EC 2.7.1.71
   ATP + Shikimate ⇌ ADP + H+ + 3-phosphoshikimate  (cytosol)
   Genes: ccm:Ccan_06170

12. 3-Phosphoshikimate 1-Carboxyvinyltransferase (rxn33166_c), EC 2.5.1.19
   3-phosphoshikimate + Phosphoenolpyruvate → 5-O--1-Carboxyvinyl-3-phosphoshikimate + Phosphate  (cytosol)
   Genes: ccm:Ccan_02670 or elt:FGE20_03965 or rar:RIA_1481

13. Chorismate Synthase (rxn32460_c), EC 4.2.3.5
   5-O--1-Carboxyvinyl-3-phosphoshikimate → Phosphate + Chorismate  (cytosol)
   Genes: ccm:Ccan_11290

14. Chorismate Mutase (rxn33299_c), EC 5.4.99.5
   Chorismate → Prephenate  (cytosol)
   Genes: ccm:Ccan_05370

15. ANS (rxn38043_c), EC 4.1.3.27
   L-Glutamine + Chorismate → Pyruvate + L-Glutamate + H+ + Anthranilate  (cytosol)
   Genes: ccm:Ccan_08610

16. ANPRT (rxn38274_c), EC 2.4.2.18
   Anthranilate + PRPP → N-5-phosphoribosyl-anthranilate + PPi + H+  (cytosol)
   Genes: daa:AKL17_1428

17. Chorismate Pyruvate-Lyase (Amino-Accepting; Anthranilate-Forming) (rxn32242_c), EC 4.1.3.27
   NH3 + Chorismate → H2O + Pyruvate + H+ + Anthranilate  (cytosol)
   Genes: ccm:Ccan_08610

Genes: ccm:Ccan_08620, dey:HYN24_12705, acl:ACL_0216, ccyn:CGC48_08635, ccm:Ccan_02670, elt:FGE20_03965, rar:RIA_1481, ccm:Ccan_11290, mdv:C5Q96_00430, daa:AKL17_1428, ccm:Ccan_08690, ccm:Ccan_13530, ccm:Ccan_05370, ccm:Ccan_05350, ccm:Ccan_13590, msu:MS0133, ccm:Ccan_08650, ccm:Ccan_06170, ccm:Ccan_08610